Pyruvate metabolism in Lactiplantibacillus plantarum WCFS1
Subsystem of LPL_RA6 (Devlin-Moyer/macaw), a genome-scale metabolic model of Lactiplantibacillus plantarum WCFS1. It holds 12 reactions and 17 genes.

1. (S)-Lactate:ferricytochrome-c 2-oxidoreductase, EC 1.1.2.3
   2 Ferricytochrome c + (S)-Lactate <=> Pyruvate + 2 H+ + 2 Ferrocytochrome c  (system)
   Genes: lp_3586

2. ATP:pyruvate,water phosphotransferase, EC 2.7.9.2
   H2O + ATP + Pyruvate <=> Orthophosphate + AMP + Phosphoenolpyruvate  (system)
   Genes: lp_1912

3. ATP:pyruvate,phosphate phosphotransferase, EC 2.7.9.1
   ATP + Orthophosphate + Pyruvate <=> Diphosphate + AMP + Phosphoenolpyruvate  (system)
   Genes: lp_1274

4. NTP:pyruvate O2-phosphotransferase, EC 2.7.1.40
   Pyruvate + Nucleoside triphosphate <=> Phosphoenolpyruvate + NDP  (system)
   Genes: lp_1897

5. Pyruvate:oxygen 2-oxidoreductase (phosphorylating), EC 1.2.3.3
   Oxygen + Orthophosphate + Pyruvate <=> CO2 + Hydrogen peroxide + Acetyl phosphate  (system)
   Genes: lp_3587 or lp_3589 or lp_0852 or lp_0849 or lp_2629 or lp_1005

6. Acetyl-CoA:formate C-acetyltransferase, EC 2.3.1.54
   Acetyl-CoA + Formate <=> CoA + Pyruvate  (system)
   Genes: lp_2598 or lp_3313

7. (S)-malate:NAD+ oxidoreductase (decarboxylating), EC 1.1.1.38, 1.1.1.39
   NAD+ + (S)-Malate <=> NADH + CO2 + Pyruvate + H+  (system)
   Genes: lp_1118 or lp_1105

8. (S)-Malate:NADP+ oxidoreductase(oxaloacetate-decarboxylating), EC 1.1.1.40
   NADP+ + (S)-Malate <=> NADPH + CO2 + Pyruvate + H+  (system)
   Genes: lp_1118

9. (R)-Lactate:NAD+ oxidoreductase, EC 1.1.1.28
   NAD+ + (R)-Lactate <=> NADH + Pyruvate + H+  (system)
   Genes: lp_2057

10. (R)-Lactate:ferricytochrome-c 2-oxidoreductase, EC 1.1.2.4
   2 Ferricytochrome c + (R)-Lactate => Pyruvate + 2 H+ + 2 Ferrocytochrome c  (system)
   Genes: lp_0291

11. (S)-lactate:oxygen 2-oxidoreductase (decarboxylating), EC 1.13.12.4
   Oxygen + (S)-Lactate => H2O + CO2 + Acetate  (system)
   Genes: lp_3586

12. (R)-Lactaldehyde:NAD+ oxidoreductase, EC 1.1.1.78, 1.1.1.79
   NAD+ + (R)-Lactaldehyde <=> NADH + H+ + Methylglyoxal  (system)
   Genes: lp_2790